One subsystem of Result_Synechocystis_iJN678 (ankueken/SCC), a genome-scale metabolic model of Synechocystis sp. PCC 6803: 13 reactions and 11 genes.

reaction | equation | compartment | EC | gene rule | PMID
Deoxyribokinase | ATP + Deoxyribose => ADP + H+ + 2-Deoxy-D-ribose 5-phosphate | cytosol | 2.7.1.15 | - | -
deoxyribose-phosphate aldolase | 2-Deoxy-D-ribose 5-phosphate => Acetaldehyde + Glyceraldehyde 3-phosphate | cytosol | 4.1.2.4 | sll1776 | -
transaldolase | Glyceraldehyde 3-phosphate + Sedoheptulose 7-phosphate <=> D-Erythrose 4-phosphate + D-Fructose 6-phosphate | cytosol | 2.2.1.2 | slr1793 | -
transketolase(2) | D-Erythrose 4-phosphate + D-Xylulose 5-phosphate <=> Glyceraldehyde 3-phosphate + D-Fructose 6-phosphate | cytosol | 2.2.1.1 | sll1070 | -
transketolase | alpha-D-Ribose 5-phosphate + D-Xylulose 5-phosphate <=> Glyceraldehyde 3-phosphate + Sedoheptulose 7-phosphate | cytosol | 2.2.1.1 | sll1070 | -
glucose 6-phosphate dehydrogenase | D-Glucose 6-phosphate + Nicotinamide adenine dinucleotide phosphate => H+ + Nicotinamide adenine dinucleotide phosphate - reduced + 6-phospho-D-glucono-1,5-lactone | cytosol | 1.1.1.49 | slr1843 | -
6-phosphogluconolactonase | H2O + 6-phospho-D-glucono-1,5-lactone => H+ + 6-Phospho-D-gluconate | cytosol | 3.1.1.31 | sll1479 | -
phosphogluconate dehydrogenase | Nicotinamide adenine dinucleotide phosphate + 6-Phospho-D-gluconate => CO2 + Nicotinamide adenine dinucleotide phosphate - reduced + D-Ribulose 5-phosphate | cytosol | 1.1.1.44 | sll0329 | -
ribulose 5-phosphate 3-epimerase | D-Ribulose 5-phosphate <=> D-Xylulose 5-phosphate | cytosol | 5.1.3.1 | sll0807 | -
ribose-5-phosphate isomerase | alpha-D-Ribose 5-phosphate <=> D-Ribulose 5-phosphate | cytosol | 5.3.1.6 | slr0194 or ssl2153 | -
phosphopentomutase | alpha-D-Ribose 1-phosphate <=> alpha-D-Ribose 5-phosphate | cytosol | 5.4.2.7 | sll1758 | -
phosphoribosylpyrophosphate synthetase | ATP + alpha-D-Ribose 5-phosphate <=> H+ + AMP + 5-Phospho-alpha-D-ribose 1-diphosphate | cytosol | 2.7.6.1 | sll0469 | -
ribokinase | ATP + D-Ribose => ADP + H+ + alpha-D-Ribose 5-phosphate | cytosol | 2.7.1.15 | - | -

Subsystem: Pentose phosphate pathway